HISTIDINE METABOLISM in an organism or community that the file does not name
Subsystem of reduced_model_S16 (LewisLabUCSD/iCHO3K), a genome-scale metabolic model of an organism or community that the file does not name. It holds 7 reactions and 16 genes.

reaction | equation | compartment | EC | gene rule | PMID
non-enzymatic | 3 h2o + 4-imidazolone-5-propanoate <=> proton + ammonium + 4-oxoglutaramate + formate | cytosol | - | - | -
histidine decarboxylase | proton + l-histidine => co2 + histamine extracellular | cytosol | 4.1.1.22, 4.1.1.28 | Ddc or Hdc | -
S-Adenosyl-L-methionine:histamine N-tele-methyltransferase | s-adenosyl-l-methionine + histamine extracellular => proton + s-adenosyl-l-homocysteine + n-methylhistamine | cytosol | 2.1.1.8 | LOC100759779 or LOC100761300 | -
N-Methylhistamine:oxygen oxidoreductase (deaminating) | h2o + o2 + n-methylhistamine => ammonium + hydrogen peroxide + 3-methylimidazole acetaldehyde | cytosol | - | LOC100771382 or Aoc3 or Aoc2 or LOC100763954 | -
3-Methylimidazole acetaldehyde:NAD+ oxidoreductase | h2o + nicotinamide adenine dinucleotide + 3-methylimidazole acetaldehyde => 2 proton + nicotinamide adenine dinucleotide - reduced + 3-methylimidazoleacetic acid | cytosol | - | LOC100757371 or LOC100755596 or Maob or LOC100756470 or Aldh1a3 or Aldh3b2 | -
imidazolonepropionase | h2o + 4-imidazolone-5-propanoate => proton + n-formimidoyl-l-glutamate | cytosol | 3.5.2, 3.5.2.7 | Amdhd1 | -
Glutamate formimidoyltransferase | proton + 5,6,7,8-tetrahydrofolate + n-formimidoyl-l-glutamate => l-glutamate(1-) + 5-formiminotetrahydrofolate | cytosol | 2.1.2.5, 4.3.1.4 | Ftcd | -